Valine, leucine and isoleucine degradation in Ligilactobacillus salivarius
Subsystem of Lactobacillus salivarius strain KLA003 (Tjmoutinho/Lactobacillus), a genome-scale metabolic model of Ligilactobacillus salivarius. It holds 4 reactions and 2 genes.
The model file names no subsystems; reactions are grouped by the subsystem or pathway that their identifiers have in BiGG, VMH, KEGG or MetaCyc, so a group may be only a fragment of its pathway.

- NAD + 2-methyl-3-hydroxy-butyryl-CoA ⇌ NADH + H+ + 2-Methylacetoacetyl-CoA in the cytosol. (2S,3S)-3-hydroxy-2-methylbutanoyl-CoA:NAD+ oxidoreductase (EC 1.1.1.178, 1.1.1.35), encoded by 1624__SBML_DOTSSBML_DOT__peg_._1980 or 1624__SBML_DOTSSBML_DOT__peg_._1980.
- 2-Oxoglutarate + L-Isoleucine ⇌ L-Glutamate + 3MOP in the cytosol. L-Isoleucine:2-oxoglutarate aminotransferase (EC 2.6.1.42), encoded by 1624__SBML_DOTSSBML_DOT__peg_._2252.
- 2-Oxoglutarate + L-Valine ⇌ L-Glutamate + 3-Methyl-2-oxobutanoate in the cytosol. L-Valine:2-oxoglutarate aminotransferase (EC 2.6.1.42, 2.6.1.6), encoded by 1624__SBML_DOTSSBML_DOT__peg_._2252.
- 2-Oxoglutarate + L-Leucine ⇌ L-Glutamate + 4MOP in the cytosol. L-Leucine:2-oxoglutarate aminotransferase (EC 2.6.1.42, 2.6.1.6, 2.6.1.67), encoded by 1624__SBML_DOTSSBML_DOT__peg_._2252.

Genes: 1624__SBML_DOTSSBML_DOT__peg_._1980, 1624__SBML_DOTSSBML_DOT__peg_._2252